One subsystem of Path2Models BMID000000140861, a genome-scale metabolic model of Synechocystis sp. PCC 6803 substr. GT-I: 2 reactions and 2 genes.
The model assigns no subsystems; reactions are grouped by the KEGG pathway of their KEGG reaction, so a group may be only a fragment of its pathway. Arrows are two-way because the pipeline did not curate directions.

1. 2,3-dihydroxybenzoate carboxy-lyase, EC 4.1.1.46
   H(+) + 2,3-dihydroxybenzoate <=> CO(2) + catechol  (intracellular)
   Genes: SYNGTI_2655

2. Acylamide aminohydrolase, EC 3.5.1.13, 3.5.1.4, 3.5.5.1
   H2O + benzamide <=> NH4(+) + benzoate  (intracellular)
   Genes: SYNGTI_2561

Subsystem: Aminobenzoate degradation